One subsystem of AGORA2 Escherichia coli O104 H4 str 11 4623, a genome-scale metabolic model of Escherichia coli O104 H4 str 11 4623, version 2.01: 7 reactions and 7 genes.

1. CMP-N-acetylneuraminate:alpha-N-acetylneuraminyl-2,3-beta-D-galactoside alpha-2,8-N-acetylneuraminyltransferase
   CMP-N-acetyl-beta-neuraminate(2-) + alpha-N-acetylneuraminosyl-(2->3)-beta-D-galactosyl-(1->4)-beta-D-glucosylceramide(1-) <=> CMP + GD3 + H+  (cytosol)
   Genes: WP_000347235.1 or EUJG_RS04025

2. CMP-N-acetylneuraminate:alpha-N-acetylneuraminyl-2,3-beta-D-galactoside alpha-2,8-N-acetylneuraminyltransferase
   alpha-N-Acetylneuraminyl-2,3-beta-D-galactosyl-R + CMP-N-acetyl-beta-neuraminate(2-) <=> alpha-N-Acetylneuraminyl-2,8-alpha-N-acetylneuraminyl-2,3-beta-D- galactosyl-R + CMP + H+  (cytosol)
   Genes: EUJG_RS04025 or WP_000347235.1

3. Acylneuraminyl hydrolase
   N-acetylneuraminate + GT1b <=> GQ1 + H2O  (cytosol)
   Genes: WP_000871517.1

4. Acylneuraminyl hydrolase
   N-acetylneuraminate + D-galactosyl-N-acylsphingosine + H+ <=> N-Acetylneuraminyl-Galactosylceramide + H2O  (cytosol)
   Genes: WP_000871517.1

5. beta-L-galactose-1-phosphate phosphohydrolase
   D-galactopyranose 1-phosphate + H2O <=> L-Galactose + phosphate  (cytosol)
   Genes: WP_001299673.1

6. D-Galactosyl-N-acetyl-D-galactosaminyl-(N-acetylneuraminyl)-D- galactosyl-D-glucosylceramide galactohydrolase
   ganglioside GM1 + H2O <=> N-Acetyl-D-galactosaminyl-1,4-beta-N-acetylneuraminyl-2,3-alpha-D- galactosyl-1,4-beta-D-glucosylceramide + D-Galactose  (cytosol)
   Genes: EUJG_RS04360

7. UDP-alpha-D-galactose:D-galactosyl-(1->4)-beta-D-glucosyl-R 3-beta-galactosyltransferase
   D-Galactosyl-1,4-beta-D-glucosyl-R + UDP-D-galactose(2-) <=> D-Galactosyl-1,3-beta-D-galactosyl-1,4-beta-D-glucosyl-R + H+ + UDP  (cytosol)
   Genes: EUJG_RS05245 or WP_000139667.1

Subsystem: N-glycan degradation